One subsystem of Model Exported from COBRA Toolbox (FioSysBio/findtargetsweb_old), a genome-scale metabolic model of Pseudomonas aeruginosa PAO1: 16 reactions and 17 genes.
The model file names no subsystems; reactions are grouped by the subsystem or pathway that their identifiers have in BiGG, VMH, KEGG or MetaCyc, so a group may be only a fragment of its pathway.

1. Arginyl-tRNA synthetase, EC 6.1.1.19
   L-Arginine + ATP C10H12N5O13P3 + TRNA(Arg) → AMP C10H12N5O7P + L-Arginyl-tRNA(Arg) + Diphosphate  (cytoplasm)
   Genes: argS [PA5051]

2. Aspartyl-tRNA synthetase, EC 6.1.1.12, 6.1.1.23
   L-Aspartate + ATP C10H12N5O13P3 + TRNA(Asp) → AMP C10H12N5O7P + L-Aspartyl-tRNA(Asp) + Diphosphate  (cytoplasm)
   Genes: aspS [PA0963]

3. Cysteinyl-tRNA synthetase, EC 6.1.1.15, 6.1.1.16
   ATP C10H12N5O13P3 + L-Cysteine + TRNA(Cys) → AMP C10H12N5O7P + L-Cysteinyl-tRNA(Cys) + Diphosphate  (cytoplasm)
   Genes: cysS [PA1795]

4. Glycyl-tRNA synthetase, EC 6.1.1.14
   ATP C10H12N5O13P3 + Glycine + TRNA(Gly) → AMP C10H12N5O7P + Glycyl-tRNA(Gly) + Diphosphate  (cytoplasm)
   Genes: glyS [PA0008] and glyQ [PA0009]

5. Isoleucyl-tRNA synthetase, EC 6.1.1.5
   ATP C10H12N5O13P3 + L-Isoleucine + TRNA(Ile) → AMP C10H12N5O7P + L-Isoleucyl-tRNA(Ile) + Diphosphate  (cytoplasm)
   Genes: ileS [PA4560]

6. Leucyl-tRNA synthetase, EC 6.1.1.4
   ATP C10H12N5O13P3 + L-Leucine + TRNA(Leu) → AMP C10H12N5O7P + L-Leucyl-tRNA(Leu) + Diphosphate  (cytoplasm)
   Genes: leuS [PA3987]

7. Lysyl-tRNA synthetase, EC 6.1.1.6
   ATP C10H12N5O13P3 + L-Lysine + TRNA(Lys) → AMP C10H12N5O7P + L-Lysine-tRNA (Lys) + Diphosphate  (cytoplasm)
   Genes: lysS [PA3700]

8. Methionyl-tRNA synthetase, EC 6.1.1.10
   ATP C10H12N5O13P3 + L-Methionine + TRNA(Met) → AMP C10H12N5O7P + L-Methionyl-tRNA (Met) + Diphosphate  (cytoplasm)
   Genes: metG [PA3482]

9. Phenylalanyl-tRNA synthetase, EC 6.1.1.20
   ATP C10H12N5O13P3 + L-Phenylalanine + TRNA(Phe) → AMP C10H12N5O7P + L-Phenylalanyl-tRNA(Phe) + Diphosphate  (cytoplasm)
   Genes: pheT [PA2739] and pheS [PA2740]

10. Prolyl-tRNA synthetase, EC 6.1.1.15
   ATP C10H12N5O13P3 + L-Proline + TRNA(Pro) → AMP C10H12N5O7P + Diphosphate + L-Prolyl-tRNA(Pro)  (cytoplasm)
   Genes: proS [PA0956]

11. Seryl-tRNA synthetase, EC 6.1.1.11
   ATP C10H12N5O13P3 + L-Serine + TRNA(Ser) → AMP C10H12N5O7P + Diphosphate + L-Seryl-tRNA(Ser)  (cytoplasm)
   Genes: serS [PA2612]

12. Threonyl-tRNA synthetase, EC 6.1.1.3
   ATP C10H12N5O13P3 + L-Threonine + TRNA(Thr) → AMP C10H12N5O7P + Diphosphate + L-Threonyl-tRNA(Thr)  (cytoplasm)
   Genes: thrS [PA2744]

13. Tryptophanyl-tRNA synthetase, EC 6.1.1.2
   ATP C10H12N5O13P3 + TRNA(Trp) + L-Tryptophan → AMP C10H12N5O7P + Diphosphate + L-Tryptophanyl-tRNA(Trp)  (cytoplasm)
   Genes: trpS [PA4439]

14. Valyl-tRNA synthetase, EC 6.1.1.9
   ATP C10H12N5O13P3 + TRNA(Val) + L-Valine → AMP C10H12N5O7P + Diphosphate + L-Valyl-tRNA(Val)  (cytoplasm)
   Genes: valS [PA3834]

15. Alanyl-tRNA synthetase, EC 6.1.1.7
   L-Alanine + ATP C10H12N5O13P3 + TRNA(Ala) → L-Alanyl-tRNA(Ala) + AMP C10H12N5O7P + Diphosphate  (cytoplasm)
   Genes: alaS [PA0903]

16. Alanyl-tRNA synthetase, EC 6.1.1.7
   L-Alanyl-tRNA(Ala) + AMP C10H12N5O7P + Diphosphate → L-Alanine + ATP C10H12N5O13P3 + TRNA(Ala)  (cytoplasm)
   Genes: alaS [PA0903]

Subsystem: tRNA charging